# Bacterial secretion system - Citrobacter sp. XT1-2-2
KEGG pathway cix03070
Organism: Citrobacter sp. XT1-2-2 (Prokaryotes > Bacteria > Enterobacteria > Citrobacter)
Genes are placed on KEGG's reference pathway by orthology. The organism may not use every step.
Only part of this genome's gene assignments is listed here.
Class: Environmental Information Processing > Membrane transport

Gram-negative bacteria secrete a wide range of proteins whose functions include biogenesis of organelles, such as pilli and flagella, nutrient acquisition, virulence, and efflux of drugs and other toxins. Six distinct secretion systems have been shown to mediate protein export through the inner and outer membranes of Gram-negative bacteria. These pathways are highly conserved throughout the Gram-negative bacterial species. In Gram-positive bacteria, secreted proteins are commonly translocated across the single membrane by the Sec pathway or the two-arginine (Tat) pathway.

Genes
gspC (M4I31_02055): general secretion pathway protein C [K02452]
gspE (M4I31_02045): type II secretion system ATPase GspE [K02454; EC 7.4.2.8]
gspF (M4I31_02040): general secretion pathway protein F [K02455]
gspG (M4I31_02035): general secretion pathway protein G [K02456]
gspH (M4I31_02030): general secretion pathway protein H [K02457]
gspI (M4I31_02025): general secretion pathway protein I [K02458]
gspK (M4I31_02015): general secretion pathway protein K [K02460]
gspL (M4I31_02010): general secretion pathway protein L [K02461]
secA (M4I31_19670): preprotein translocase subunit SecA [K03070; EC 7.4.2.8]
secB (M4I31_00670): protein-export chaperone SecB [K03071]
secD (M4I31_17890): preprotein translocase subunit SecD [K03072]
secE (M4I31_22460): preprotein translocase subunit SecE [K03073]
secF (M4I31_17885): preprotein translocase subunit SecF [K03074]
secG (M4I31_02845): preprotein translocase subunit SecG [K03075]
secY (M4I31_02175): preprotein translocase subunit SecY [K03076]
ffh (M4I31_05850): signal recognition particle protein [K03106; EC 3.6.5.4]
ftsY (M4I31_01370): signal recognition particle-docking protein FtsY [K03110]
tatA (M4I31_23420): sec-independent protein translocase protein TatA [K03116]
tatB (M4I31_23415): sec-independent protein translocase protein TatB [K03117]
tatC (M4I31_23410): sec-independent protein translocase protein TatC [K03118]
yajC (M4I31_17895): preprotein translocase subunit YajC [K03210]
yidC (M4I31_23995): membrane protein insertase YidC [K03217]
tatE (M4I31_16435): sec-independent protein translocase protein TatE [K03425]
vgrG (M4I31_20945): type VI secretion system secreted protein VgrG [K11904]
tssJ (M4I31_03840): type VI secretion system protein VasD [K11906]
tssJ (M4I31_07305): type VI secretion system protein VasD [K11906]
tssH (M4I31_20955): type VI secretion system protein VasG [K11907]
tolC (M4I31_03585): outer membrane protein [K12340]
secM (M4I31_19675): secretion monitor [K13301]
